Glycerophospholipid metabolism in Enterococcus faecalis WH571 (part 2 of 2)
Subsystem of AGORA2 Enterococcus faecalis WH571, a genome-scale metabolic model of Enterococcus faecalis WH571, version 2.01. It holds 156 reactions and 20 genes.

- Glycerol 3-phosphate + proton + fa1coa,Iso-C14:0 CoA Isotetradecanoyl-CoA -> 1-isotetradecanoyl-sn-glycerol 3-phosphate (12-methyl-tridecanoyl, iso-C14) + Coenzyme A in the cytosol. isotetradecanoyl-glycerol-3-phosphate O-acyltransferase (EC 2.3.1.15), encoded by UE1_RS05040 and unknown gene. MetaNetX MNXR28664.
- 1-isotetradecanoyl-sn-glycerol 3-phosphate (12-methyl-tridecanoyl, iso-C14) + fa1coa,Iso-C14:0 CoA Isotetradecanoyl-CoA -> Coenzyme A + proton + 1,2-diisotetradecanoyl-sn-glycerol 3-phosphate (12-methyl-tridecanoyl, iso-C14) in the cytosol. isotetradecanoyl-1-acylglycerol-3-phosphate O-acyltransferase (EC 2.3.1.51), encoded by UE1_RS18830. MetaNetX MNXR28673.
- CTP + proton + 1,2-diisotetradecanoyl-sn-glycerol 3-phosphate (12-methyl-tridecanoyl, iso-C14) -> CDP-1,2-diisotetradecanoylglycerol (12-methyl-tridecanoyl, iso-C14) + Diphosphate in the cytosol. isotetradecanoyl-phosphatidate cytidylyltransferase (EC 2.7.7.41), encoded by UE1_RS17775. MetaNetX MNXR80503.
- CDP-1,2-diisotetradecanoylglycerol (12-methyl-tridecanoyl, iso-C14) + Glycerol 3-phosphate -> CMP + proton + Phosphatidylglycerophosphate (12-methyltridecanoyl, iso-C14) in the cytosol. isotetradecanoyl-CDPdiacylglycerolsn-glycerol-3-phosphate 3-phosphatidyltransferase (EC 2.7.8.5), encoded by UE1_RS05245. MetaNetX MNXR28718.
- Glycerol 3-phosphate + proton + fa3coa,Iso-C15:0 CoA Isopentadecanoyl-CoA -> 1-isopentadecanoyl-sn-glycerol 3-phosphate (13-methyl-tetradecanoyl, iso-C15) + Coenzyme A in the cytosol. isopentadecanoyl-glycerol-3-phosphate O-acyltransferase (EC 2.3.1.15), encoded by UE1_RS05040 and unknown gene. MetaNetX MNXR28665.
- 1-isopentadecanoyl-sn-glycerol 3-phosphate (13-methyl-tetradecanoyl, iso-C15) + fa3coa,Iso-C15:0 CoA Isopentadecanoyl-CoA -> Coenzyme A + proton + 1,2-diisopentadecanoyl-sn-glycerol 3-phosphate (13-methyl-tetradecanoyl, iso-C15) in the cytosol. isopentadecanoyl-1-acylglycerol-3-phosphate O-acyltransferase (EC 2.3.1.51), encoded by UE1_RS18830. MetaNetX MNXR28674.
- CTP + proton + 1,2-diisopentadecanoyl-sn-glycerol 3-phosphate (13-methyl-tetradecanoyl, iso-C15) -> CDP-1,2-diisopentadecanoylglycerol (13-methyl-tetradecanoyl, iso-C15) + Diphosphate in the cytosol. isopentadecanoyl-phosphatidate cytidylyltransferase (EC 2.7.7.41), encoded by UE1_RS17775. MetaNetX MNXR80504.
- CDP-1,2-diisopentadecanoylglycerol (13-methyl-tetradecanoyl, iso-C15) + Glycerol 3-phosphate -> CMP + proton + Phosphatidylglycerophosphate (13-methyltetradecanoyl, iso-C15) in the cytosol. isopentadecanoyl-CDPdiacylglycerolsn-glycerol-3-phosphate 3-phosphatidyltransferase (EC 2.7.8.5), encoded by UE1_RS05245. MetaNetX MNXR28719.
- Glycerol 3-phosphate + proton + fa6coa,Iso-C16:0 CoA Isohexadecanoyl-CoA -> 1-isohexadecanoyl-sn-glycerol 3-phosphate (14-methyl-pentadecanoyl, iso-C16) + Coenzyme A in the cytosol. isohexadecanoyl-glycerol-3-phosphate O-acyltransferase (EC 2.3.1.15), encoded by UE1_RS05040 and unknown gene. MetaNetX MNXR28667.
- 1-isohexadecanoyl-sn-glycerol 3-phosphate (14-methyl-pentadecanoyl, iso-C16) + fa6coa,Iso-C16:0 CoA Isohexadecanoyl-CoA -> Coenzyme A + proton + 1,2-diisohexadecanoyl-sn-glycerol 3-phosphate (14-methyl-pentadecanoyl, iso-C16) in the cytosol. isohexadecanoyl-1-acylglycerol-3-phosphate O-acyltransferase (EC 2.3.1.51), encoded by UE1_RS18830. MetaNetX MNXR28676.
- CTP + proton + 1,2-diisohexadecanoyl-sn-glycerol 3-phosphate (14-methyl-pentadecanoyl, iso-C16) -> CDP-1,2-diisohexadecanoylglycerol (14-methyl-pentadecanoyl, iso-C16) + Diphosphate in the cytosol. isohexadecanoyl-phosphatidate cytidylyltransferase (EC 2.7.7.41), encoded by UE1_RS17775. MetaNetX MNXR80506.
- CDP-1,2-diisohexadecanoylglycerol (14-methyl-pentadecanoyl, iso-C16) + Glycerol 3-phosphate -> CMP + proton + Phosphatidylglycerophosphate (14-methylpentadecanoyl, iso-C16) in the cytosol. isohexadecanoyl-CDPdiacylglycerolsn-glycerol-3-phosphate 3-phosphatidyltransferase (EC 2.7.8.5), encoded by UE1_RS05245. MetaNetX MNXR28721.
- Glycerol 3-phosphate + fa11coa, Iso-C17:0 CoA Isoheptadecanoyl-CoA -> 1-isoheptadecanoyl-sn-glycerol 3-phosphate (15-methyl-hexadecanoyl, iso-C17) + Coenzyme A in the cytosol. isoheptadecanoyl-glycerol-3-phosphate O-acyltransferase (EC 2.3.1.15), encoded by unknown gene and UE1_RS05040. MetaNetX MNXR28662.
- 1-isoheptadecanoyl-sn-glycerol 3-phosphate (15-methyl-hexadecanoyl, iso-C17) + fa11coa, Iso-C17:0 CoA Isoheptadecanoyl-CoA -> Coenzyme A + 1,2-diisoheptadecanoyl-sn-glycerol 3-phosphate (15-methyl-hexadecanoyl, iso-C17) in the cytosol. isoheptadecanoyl-1-acylglycerol-3-phosphate O-acyltransferase (EC 2.3.1.51), encoded by UE1_RS18830. MetaNetX MNXR28672.
- CTP + proton + 1,2-diisoheptadecanoyl-sn-glycerol 3-phosphate (15-methyl-hexadecanoyl, iso-C17) -> CDP-1,2-diisoheptadecanoylglycerol (15-methyl-hexadecanoyl, iso-C17) + Diphosphate in the cytosol. isoheptadecanoyl-phosphatidate cytidylyltransferase (EC 2.7.7.41), encoded by UE1_RS17775. MetaNetX MNXR80501.
- CDP-1,2-diisoheptadecanoylglycerol (15-methyl-hexadecanoyl, iso-C17) + Glycerol 3-phosphate -> CMP + proton + Phosphatidylglycerophosphate (15-methyl-hexadecanoyl, iso-C17) in the cytosol. isoheptadecanoyl-CDPdiacylglycerolsn-glycerol-3-phosphate 3-phosphatidyltransferase (EC 2.7.8.5), encoded by UE1_RS05245. MetaNetX MNXR28716.
- Water + Phosphatidylglycerophosphate (15-methyl-hexadecanoyl, iso-C17) -> Phosphatidylglycerol (15-methyl-hexadecanoyl, iso-C17) + hydrogenphosphate in the cytosol. isoheptadecanoyl-Phosphatidylglycerophosphate phosphohydrolase (EC 3.1.3.27), no gene assigned. MetaNetX MNXR28722.
- CDP-1,2-diisoheptadecanoylglycerol (15-methyl-hexadecanoyl, iso-C17) + L-serine -> CMP + proton + Phosphatidylserine (15-methyl-hexadecanoyl, iso-C17) in the cytosol. isoheptadecanoyl-CDPdiacylglycerol-serine O-phosphatidyltransferase (EC 2.7.8.8), no gene assigned. MetaNetX MNXR28683.
- proton + Phosphatidylserine (15-methyl-hexadecanoyl, iso-C17) -> Carbon dioxide + Phosphatidylethanolamine (15-methyl-hexadecanoyl, iso-C17) in the cytosol. isoheptadecanoyl-phosphatidylserine decarboxylase (EC 4.1.1.65), no gene assigned. MetaNetX MNXR28689.
- Water + 1,2-diisoheptadecanoyl-sn-glycerol 3-phosphate (15-methyl-hexadecanoyl, iso-C17) -> 1,2-Diisoheptadecanoyl-sn-glycerol + hydrogenphosphate in the cytosol. isoheptadecanoyl-phosphatidic acid phosphatase (EC 3.1.3.4), no gene assigned. MetaNetX MNXR28695.
- 1,2-Diisoheptadecanoyl-sn-glycerol + ATP -> ADP + proton + 1,2-diisoheptadecanoyl-sn-glycerol 3-phosphate (15-methyl-hexadecanoyl, iso-C17) in the cytosol. isoheptadecanoyl-Diacylglycerol kinase (EC 2.7.1.107), encoded by UE1_RS17380. MetaNetX MNXR28710.
- CTP + Glycerol 3-phosphate + proton -> CDPglycerol + Diphosphate in the cytosol. glycerol-3-phosphate cytidylyltransferase (EC 2.7.7.39), encoded by UE1_RS12140. MetaNetX MNXR99874.
- Glycerol 3-phosphate + Nicotinamide adenine dinucleotide <-> Dihydroxyacetone phosphate + proton + Nicotinamide adenine dinucleotide - reduced in the cytosol. Glycerol-3-Phosphate Dehydrogenase (NAD) (EC 1.1.1.94), encoded by UE1_RS14990. MetaNetX MNXR2438.
- Dihydroxyacetone phosphate + Water -> glycerone + hydrogenphosphate in the cytosol. Alkaline Phosphatase (EC 3.1.3.1), encoded by UE1_RS04415. MetaNetX MNXR662.
- Glycerol 3-phosphate + Nicotinamide adenine dinucleotide phosphate -> Dihydroxyacetone phosphate + proton + Nicotinamide adenine dinucleotide phosphate - reduced in the cytosol. glycerol-3-phosphate dehydrogenase (NADP) (EC 1.1.1.94), encoded by UE1_RS14990. Rhea 11099; KEGG R00844; MetaNetX MNXR99877.
- Glycerol 3-phosphate + O2 -> Dihydroxyacetone phosphate + Hydrogen peroxide in the cytosol. glycerol 3 phosphate oxidase (EC 1.1.3.21), encoded by UE1_RS15750. MetaNetX MNXR14674.
- CDP-1,2-dioctadecanoylglycerol + L-serine -> CMP + proton + phosphatidylserine (dioctadecanoyl, n-C18:0) in the cytosol. Phosphatidylserine syntase (n-C18:0) (EC 2.7.8.8), no gene assigned. MetaNetX MNXR69817.
- proton + phosphatidylserine (dioctadecanoyl, n-C18:0) -> Carbon dioxide + phosphatidylethanolamine (dioctadecanoyl, n-C18:0) in the cytosol. Phosphatidylserine decarboxylase (n-C18:0) (EC 4.1.1.65), no gene assigned. MetaNetX MNXR69806.
- ATP + Coenzyme A + Pimelate -> AMP + Pimeloyl-CoA + Diphosphate in the cytosol. 6-carboxyhexanoate-CoA ligase (EC 6.2.1.14), no gene assigned. MetaNetX MNXR1141.
- 1,2-Diacyl-sn-glycerol (didodecanoyl, n-C12:0) + ATP -> ADP + proton + 1,2-didodecanoyl-sn-glycerol 3-phosphate in the cytosol. diacylglycerol kinase (n-C12:0) (EC 2.7.1.107), encoded by UE1_RS17380. MetaNetX MNXR94179.
- 1,2-Diacyl-sn-glycerol (ditetradecanoyl, n-C14:0) + ATP -> ADP + proton + 1,2-ditetradecanoyl-sn-glycerol 3-phosphate in the cytosol. diacylglycerol kinase (n-C14:0) (EC 2.7.1.107), encoded by UE1_RS17380. MetaNetX MNXR94180.
- 1,2-Diacyl-sn-glycerol (ditetradec-7-enoyl, n-C14:1) + ATP -> ADP + proton + 1,2-ditetradec-7-enoyl-sn-glycerol 3-phosphate in the cytosol. diacylglycerol kinase (n-C14:1) (EC 2.7.1.107), encoded by UE1_RS17380. MetaNetX MNXR94181.
- 1,2-Diacyl-sn-glycerol (dihexadecanoyl, n-C16:0) + ATP -> ADP + proton + 1,2-dihexadecanoyl-sn-glycerol 3-phosphate in the cytosol. diacylglycerol kinase (n-C16:0) (EC 2.7.1.107), encoded by UE1_RS17380. MetaNetX MNXR82117.
- 1,2-Diacyl-sn-glycerol (dihexadec-9-enoyl, n-C16:1) + ATP -> ADP + proton + 1,2-dihexadec-9-enoyl-sn-glycerol 3-phosphate in the cytosol. diacylglycerol kinase (n-C16:1) (EC 2.7.1.107), encoded by UE1_RS17380. MetaNetX MNXR94182.
- 1,2-Diacyl-sn-glycerol (dioctadec-11-enoyl, n-C18:1) + ATP -> ADP + proton + 1,2-dioctadec-11-enoyl-sn-glycerol 3-phosphate in the cytosol. diacylglycerol kinase (n-C18:1) (EC 2.7.1.107), encoded by UE1_RS17380. MetaNetX MNXR94184.
- sn-Glycero-3-phosphocholine + Water -> Choline + Glycerol 3-phosphate + proton in the cytosol. Glycerophosphodiester Phosphodiesterase (Glycerophosphocholine) (EC 3.1.4.2, 3.1.4.46), encoded by UE1_RS15645 or UE1_RS10035 or UE1_RS16605. Rhea 16064; KEGG R01030; MetaNetX MNXR100410.
- 1,2-Dianteisopentadecanoyl-sn-glycerol + ATP -> ADP + proton + 1,2-dianteisopentadecanoyl-sn-glycerol 3-phosphate (12-methyl-tetradecanoyl, anteiso-C15) in the cytosol. anteisopentadecanoyl-Diacylglycerol kinase (EC 2.7.1.107), encoded by UE1_RS17380. MetaNetX MNXR28714.
- 1,2-Diisohexadecanoyl-sn-glycerol + ATP -> ADP + proton + 1,2-diisohexadecanoyl-sn-glycerol 3-phosphate (14-methyl-pentadecanoyl, iso-C16) in the cytosol. isohexadecanoyl-Diacylglycerol kinase (EC 2.7.1.107), encoded by UE1_RS17380. MetaNetX MNXR28715.
- 1,2-Diisopentadecanoyl-sn-glycerol + ATP -> ADP + proton + 1,2-diisopentadecanoyl-sn-glycerol 3-phosphate (13-methyl-tetradecanoyl, iso-C15) in the cytosol. isopentadecanoyl-Diacylglycerol kinase (EC 2.7.1.107), encoded by UE1_RS17380. MetaNetX MNXR28713.
- 1,2-Diisotetradecanoyl-sn-glycerol + ATP -> ADP + proton + 1,2-diisotetradecanoyl-sn-glycerol 3-phosphate (12-methyl-tridecanoyl, iso-C14) in the cytosol. isotetradecanoyl-Diacylglycerol kinase (EC 2.7.1.107), encoded by UE1_RS17380. MetaNetX MNXR28712.
- 1-Acyl-sn-glycero-3-phosphoethanolamine (n-C12:0) + Water -> laurate + sn-Glycero-3-phosphoethanolamine + proton in the cytosol. Lysophospholipase L1 (2-acylglycerophosphoethanolamine, n-C12:0) (EC 3.1.1.5), encoded by UE1_RS07045. MetaNetX MNXR94194.
- sn-Glycero-3-phosphoethanolamine + Water -> Ethanolamine + Glycerol 3-phosphate + proton in the cytosol. Glycerophosphodiester phosphodiesterase (Glycerophosphoethanolamine) (EC 3.1.4.46), encoded by UE1_RS15645 or UE1_RS16605 or UE1_RS10035. MetaNetX MNXR2803.
- 1-Acyl-sn-glycero-3-phosphoethanolamine (n-C14:0) + Water -> sn-Glycero-3-phosphoethanolamine + proton + tetradecanoate (n-C14:0) in the cytosol. Lysophospholipase L1 (2-acylglycerophosphoethanolamine, n-C14:0) (EC 3.1.1.5), encoded by UE1_RS07045. MetaNetX MNXR3277.
- 1-Acyl-sn-glycero-3-phosphoethanolamine (n-C14:1) + Water -> sn-Glycero-3-phosphoethanolamine + proton + tetradecenoate (n-C14:1) in the cytosol. Lysophospholipase L1 (2-acylglycerophosphoethanolamine, n-C14:1) (EC 3.1.1.5), encoded by UE1_RS07045. MetaNetX MNXR94195.
- 1-Acyl-sn-glycero-3-phosphoethanolamine (n-C16:0) + Water -> sn-Glycero-3-phosphoethanolamine + proton + Hexadecanoate (n-C16:0) in the cytosol. Lysophospholipase L1 (2-acylglycerophosphoethanolamine, n-C16:0) (EC 3.1.1.5), encoded by UE1_RS07045. MetaNetX MNXR3279.
- 1-Acyl-sn-glycero-3-phosphoethanolamine (n-C16:1) + Water -> sn-Glycero-3-phosphoethanolamine + proton + Hexadecenoate (n-C16:1) in the cytosol. Lysophospholipase L1 (2-acylglycerophosphoethanolamine, n-C16:1) (EC 3.1.1.5), encoded by UE1_RS07045. MetaNetX MNXR94196.
- 1-Acyl-sn-glycero-3-phosphoethanolamine (n-C18:0) + Water -> sn-Glycero-3-phosphoethanolamine + proton + octadecanoate (n-C18:0) in the cytosol. Lysophospholipase L1 (2-acylglycerophosphoethanolamine, n-C18:0) (EC 3.1.1.5), encoded by UE1_RS07045. MetaNetX MNXR80382.
- 1-Acyl-sn-glycero-3-phosphoethanolamine (n-C18:1) + Water -> sn-Glycero-3-phosphoethanolamine + proton + octadecenoate (n-C18:1) in the cytosol. Lysophospholipase L1 (2-acylglycerophosphoethanolamine, n-C18:1) (EC 3.1.1.5), encoded by UE1_RS07045. MetaNetX MNXR80383.
- 1-Acyl-sn-glycero-3-phosphoglycerol (n-C12:0) + Water -> laurate + Glycerophosphoglycerol + proton in the cytosol. Lysophospholipase L1 (2-acylglycerophosphoglycerol, n-C12:0) (EC 3.1.1.5), encoded by UE1_RS07045. MetaNetX MNXR94197.
- Glycerophosphoglycerol + Water -> Glycerol 3-phosphate + Glycerol + proton in the cytosol. Glycerophosphodiester phosphodiesterase (Glycerophosphoglycerol) (EC 3.1.4.46), encoded by UE1_RS16605 or UE1_RS10035 or UE1_RS15645. MetaNetX MNXR69183.
- 1-Acyl-sn-glycero-3-phosphoglycerol (n-C14:0) + Water -> Glycerophosphoglycerol + proton + tetradecanoate (n-C14:0) in the cytosol. Lysophospholipase L1 (2-acylglycerophosphoglycerol, n-C14:0) (EC 3.1.1.5), encoded by UE1_RS07045. MetaNetX MNXR94198.
- 1-Acyl-sn-glycero-3-phosphoglycerol (n-C14:1) + Water -> Glycerophosphoglycerol + proton + tetradecenoate (n-C14:1) in the cytosol. Lysophospholipase L1 (2-acylglycerophosphoglycerol, n-C14:1) (EC 3.1.1.5), encoded by UE1_RS07045. MetaNetX MNXR94199.
- 1-Acyl-sn-glycero-3-phosphoglycerol (n-C16:0) + Water -> Glycerophosphoglycerol + proton + Hexadecanoate (n-C16:0) in the cytosol. Lysophospholipase L1 (2-acylglycerophosphoglycerol, n-C16:0) (EC 3.1.1.5), encoded by UE1_RS07045. MetaNetX MNXR94200.
- 1-Acyl-sn-glycero-3-phosphoglycerol (n-C16:1) + Water -> Glycerophosphoglycerol + proton + Hexadecenoate (n-C16:1) in the cytosol. Lysophospholipase L1 (2-acylglycerophosphoglycerol, n-C16:1) (EC 3.1.1.5), encoded by UE1_RS07045. MetaNetX MNXR94201.
- 1-Acyl-sn-glycero-3-phosphoglycerol (n-C18:0) + Water -> Glycerophosphoglycerol + proton + octadecanoate (n-C18:0) in the cytosol. Lysophospholipase L1 (2-acylglycerophosphoglycerol, n-C18:0) (EC 3.1.1.5), encoded by UE1_RS07045. MetaNetX MNXR94202.
- 1-Acyl-sn-glycero-3-phosphoglycerol (n-C18:1) + Water -> Glycerophosphoglycerol + proton + octadecenoate (n-C18:1) in the cytosol. Lysophospholipase L1 (2-acylglycerophosphoglycerol, n-C18:1) (EC 3.1.1.5), encoded by UE1_RS07045. MetaNetX MNXR69346.
- 2-dodecanoyl-sn-glycerol 3-phosphate + Water -> laurate + Glycerol 3-phosphate + 2 proton in the cytosol. Lysophospholipase L2 (2-acylglycerophosphotidate, n-C12:0) (EC 3.1.1.5), encoded by UE1_RS07045. MetaNetX MNXR69347.
- 2-tetradecanoyl-sn-glycerol 3-phosphate + Water -> Glycerol 3-phosphate + 2 proton + tetradecanoate (n-C14:0) in the cytosol. Lysophospholipase L2 (2-acylglycerophosphotidate, n-C14:0) (EC 3.1.1.5), encoded by UE1_RS07045. MetaNetX MNXR69348.
- 2-tetradec-7-enoyl-sn-glycerol 3-phosphate + Water -> Glycerol 3-phosphate + 2 proton + tetradecenoate (n-C14:1) in the cytosol. Lysophospholipase L2 (2-acylglycerophosphotidate, n-C14:1) (EC 3.1.1.5), encoded by UE1_RS07045. MetaNetX MNXR69349.
- 2-hexadecanoyl-sn-glycerol 3-phosphate + Water -> Glycerol 3-phosphate + 2 proton + Hexadecanoate (n-C16:0) in the cytosol. Lysophospholipase L2 (2-acylglycerophosphotidate, n-C16:0) (EC 3.1.1.5), encoded by UE1_RS07045. MetaNetX MNXR83224.
- 2-hexadec-9-enoyl-sn-glycerol 3-phosphate + Water -> Glycerol 3-phosphate + 2 proton + Hexadecenoate (n-C16:1) in the cytosol. Lysophospholipase L2 (2-acylglycerophosphotidate, n-C16:1) (EC 3.1.1.5), encoded by UE1_RS07045. MetaNetX MNXR80385.
- 2-octadecanoyl-sn-glycerol 3-phosphate + Water -> Glycerol 3-phosphate + 2 proton + octadecanoate (n-C18:0) in the cytosol. Lysophospholipase L2 (2-acylglycerophosphotidate, n-C18:0) (EC 3.1.1.5), encoded by UE1_RS07045. MetaNetX MNXR83225.
- 2-octadec-11-enoyl-sn-glycerol 3-phosphate + Water -> Glycerol 3-phosphate + 2 proton + octadecenoate (n-C18:1) in the cytosol. Lysophospholipase L2 (2-acylglycerophosphotidate, n-C18:1) (EC 3.1.1.5), encoded by UE1_RS07045. MetaNetX MNXR69352.
- 2-Acyl-sn-glycero-3-phosphoethanolamine (n-C12:0) + Water -> laurate + sn-Glycero-3-phosphoethanolamine + proton in the cytosol. Lysophospholipase L2 (2-acylglycerophosphoethanolamine, n-C12:0) (EC 3.1.1.5), encoded by UE1_RS07045. MetaNetX MNXR94217.
- 2-Acyl-sn-glycero-3-phosphoethanolamine (n-C14:0) + Water -> sn-Glycero-3-phosphoethanolamine + proton + tetradecanoate (n-C14:0) in the cytosol. Lysophospholipase L2 (2-acylglycerophosphoethanolamine, n-C14:0) (EC 3.1.1.5), encoded by UE1_RS07045. MetaNetX MNXR3312.
- 2-Acyl-sn-glycero-3-phosphoethanolamine (n-C14:1) + Water -> sn-Glycero-3-phosphoethanolamine + proton + tetradecenoate (n-C14:1) in the cytosol. Lysophospholipase L2 (2-acylglycerophosphoethanolamine, n-C14:1) (EC 3.1.1.5), encoded by UE1_RS07045. MetaNetX MNXR94218.
- 2-Acyl-sn-glycero-3-phosphoethanolamine (n-C16:0) + Water -> sn-Glycero-3-phosphoethanolamine + proton + Hexadecanoate (n-C16:0) in the cytosol. Lysophospholipase L2 (2-acylglycerophosphoethanolamine, n-C16:0) (EC 3.1.1.5), encoded by UE1_RS07045. MetaNetX MNXR69370.
- 2-Acyl-sn-glycero-3-phosphoethanolamine (n-C16:1) + Water -> sn-Glycero-3-phosphoethanolamine + proton + Hexadecenoate (n-C16:1) in the cytosol. Lysophospholipase L2 (2-acylglycerophosphoethanolamine, n-C16:1) (EC 3.1.1.5), encoded by UE1_RS07045. MetaNetX MNXR94219.
- 2-Acyl-sn-glycero-3-phosphoethanolamine (n-C18:0) + Water -> sn-Glycero-3-phosphoethanolamine + proton + octadecanoate (n-C18:0) in the cytosol. Lysophospholipase L2 (2-acylglycerophosphoethanolamine, n-C18:0) (EC 3.1.1.5), encoded by UE1_RS07045. MetaNetX MNXR69371.
- 2-Acyl-sn-glycero-3-phosphoethanolamine (n-C18:1) + Water -> sn-Glycero-3-phosphoethanolamine + proton + octadecenoate (n-C18:1) in the cytosol. Lysophospholipase L2 (2-acylglycerophosphoethanolamine, n-C18:1) (EC 3.1.1.5), encoded by UE1_RS07045. MetaNetX MNXR94220.
- 2-Acyl-sn-glycero-3-phosphoglycerol (n-C12:0) + Water -> laurate + Glycerophosphoglycerol + proton in the cytosol. Lysophospholipase L2 (2-acylglycerophosphoglycerol, n-C12:0) (EC 3.1.1.5), encoded by UE1_RS07045. MetaNetX MNXR94221.
- 2-Acyl-sn-glycero-3-phosphoglycerol (n-C14:0) + Water -> Glycerophosphoglycerol + proton + tetradecanoate (n-C14:0) in the cytosol. Lysophospholipase L2 (2-acylglycerophosphoglycerol, n-C14:0) (EC 3.1.1.5), encoded by UE1_RS07045. MetaNetX MNXR94222.
- 2-Acyl-sn-glycero-3-phosphoglycerol (n-C14:1) + Water -> Glycerophosphoglycerol + proton + tetradecenoate (n-C14:1) in the cytosol. Lysophospholipase L2 (2-acylglycerophosphoglycerol, n-C14:1) (EC 3.1.1.5), encoded by UE1_RS07045. MetaNetX MNXR94223.
- 2-Acyl-sn-glycero-3-phosphoglycerol (n-C16:0) + Water -> Glycerophosphoglycerol + proton + Hexadecanoate (n-C16:0) in the cytosol. Lysophospholipase L2 (2-acylglycerophosphoglycerol, n-C16:0) (EC 3.1.1.5), encoded by UE1_RS07045. MetaNetX MNXR94224.
- 2-Acyl-sn-glycero-3-phosphoglycerol (n-C16:1) + Water -> Glycerophosphoglycerol + proton + Hexadecenoate (n-C16:1) in the cytosol. Lysophospholipase L2 (2-acylglycerophosphoglycerol, n-C16:1) (EC 3.1.1.5), encoded by UE1_RS07045. MetaNetX MNXR94225.
- 2-Acyl-sn-glycero-3-phosphoglycerol (n-C18:0) + Water -> Glycerophosphoglycerol + proton + octadecanoate (n-C18:0) in the cytosol. Lysophospholipase L2 (2-acylglycerophosphoglycerol, n-C18:0) (EC 3.1.1.5), encoded by UE1_RS07045. MetaNetX MNXR94226.
- 2-Acyl-sn-glycero-3-phosphoglycerol (n-C18:1) + Water -> Glycerophosphoglycerol + proton + octadecenoate (n-C18:1) in the cytosol. Lysophospholipase L2 (2-acylglycerophosphoglycerol, n-C18:1) (EC 3.1.1.5), encoded by UE1_RS07045. MetaNetX MNXR94227.